Pathway: Microbial metabolism in diverse environments - Streptococcus pneumoniae OXC141 (serotype 3)
KEGG pathway snx01120
Organism: Streptococcus pneumoniae OXC141 (serotype 3) (Prokaryotes > Bacteria > Bacilli > Streptococcus)
Genes are placed on KEGG's reference pathway by orthology. The organism may not use every step.
Class: Pathway map

## Pentose phosphate pathway, oxidative phase, glucose-6P => ribulose-5P (module M00006, complete in this genome)
(1) beta-D-Glucose 6-phosphate <=> D-Glucono-1,5-lactone 6-phosphate. beta-D-Glucose 6-phosphate + NADP+ <=> D-Glucono-1,5-lactone 6-phosphate + NADPH + H+ (R02736, EC 1.1.1.363, 1.1.1.49). Catalysed by glucose-6-phosphate 1-dehydrogenase: zwf (SPNOXC11120). Alternatively: beta-D-Glucose 6-phosphate + NAD+ <=> D-Glucono-1,5-lactone 6-phosphate + NADH + H+ (R10907, EC 1.1.1.363). Catalysed by glucose-6-phosphate 1-dehydrogenase: zwf.
(2) D-Glucono-1,5-lactone 6-phosphate <=> 6-Phospho-D-gluconate. D-Glucono-1,5-lactone 6-phosphate + H2O <=> 6-Phospho-D-gluconate (R02035, EC 3.1.1.31). Catalysed by 6-phosphogluconolactonase: SPNOXC13180.
(3) 6-Phospho-D-gluconate <=> D-Ribulose 5-phosphate. 6-Phospho-D-gluconate + NADP+ <=> D-Ribulose 5-phosphate + CO2 + NADPH + H+ (R01528, EC 1.1.1.44). Catalysed by 6-phosphogluconate dehydrogenase: gnd (SPNOXC03710). Alternatively: 6-Phospho-D-gluconate + NAD+ <=> D-Ribulose 5-phosphate + CO2 + NADH + H+ (R10221, EC 1.1.1.343). Catalysed by 6-phosphogluconate dehydrogenase: gnd.

## Ascorbate degradation, ascorbate => D-xylulose-5P (module M00550, complete in this genome)
(1) Ascorbate <=> L-Ascorbate 6-phosphate. Protein N(pi)-phospho-L-histidine + Ascorbate <=> Protein histidine + L-Ascorbate 6-phosphate (R07671, EC 2.7.1.194). Catalysed by ascorbate PTS system EIIA or EIIAB component: SPNOXC17930; ascorbate PTS system EIIB component: SPNOXC17940, SPNOXC18820; ascorbate PTS system EIIC component: SPNOXC17950, SPNOXC18810.
(2) L-Ascorbate 6-phosphate <=> 3-Dehydro-L-gulonate 6-phosphate. L-Ascorbate 6-phosphate + H2O <=> 3-Dehydro-L-gulonate 6-phosphate (R07677, EC 3.1.1.-). Catalysed by L-ascorbate 6-phosphate lactonase: SPNOXC17880.
(3) 3-Dehydro-L-gulonate 6-phosphate <=> L-Xylulose 5-phosphate. 3-Dehydro-L-gulonate 6-phosphate + H+ <=> L-Xylulose 5-phosphate + CO2 (R07125, EC 4.1.1.85). Catalysed by 3-dehydro-L-gulonate-6-phosphate decarboxylase: SPNOXC17920.
(4) L-Xylulose 5-phosphate <=> L-Ribulose 5-phosphate. L-Ribulose 5-phosphate <=> L-Xylulose 5-phosphate (R03244, EC 5.1.3.22). Catalysed by L-ribulose-5-phosphate 3-epimerase: SPNOXC17910.
(5) L-Ribulose 5-phosphate <=> D-Xylulose 5-phosphate (R05850, EC 5.1.3.4). Catalysed by L-ribulose-5-phosphate 4-epimerase: SPNOXC17900.

## Phosphate acetyltransferase-acetate kinase pathway, acetyl-CoA => acetate (module M00579, complete in this genome)
(1) Acetyl-CoA <=> Acetyl phosphate. Acetyl-CoA + Orthophosphate <=> CoA + Acetyl phosphate (R00230, EC 2.3.1.8). Catalysed by phosphate acetyltransferase: pta (SPNOXC10090).
(2) Acetyl phosphate <=> Acetate. ATP + Acetate <=> ADP + Acetyl phosphate (R00315, EC 2.7.2.1). Catalysed by acetate kinase: ackA (SPNOXC18000).

## Pentose phosphate pathway (Pentose phosphate cycle) (module M00004, partly present)
(1) beta-D-Glucose 6-phosphate <=> D-Glucono-1,5-lactone 6-phosphate. Reaction R02736 (zwf), as in step 1 of module M00006. Alternatively: Reaction R10907 (zwf), as in step 1 of module M00006.
(2) D-Glucono-1,5-lactone 6-phosphate <=> 6-Phospho-D-gluconate. Reaction R02035 (SPNOXC13180), as in step 2 of module M00006.
(3) 6-Phospho-D-gluconate <=> D-Ribulose 5-phosphate. Reaction R01528 (gnd), as in step 3 of module M00006. Alternatively: Reaction R10221 (gnd), as in step 3 of module M00006.
(4) D-Ribulose 5-phosphate <=> D-Xylulose 5-phosphate (R01529, EC 5.1.3.1). Catalysed by ribulose-phosphate 3-epimerase: rpe (SPNOXC17410).
(5) From the product of step 3: D-Ribulose 5-phosphate <=> D-Ribose 5-phosphate. D-Ribose 5-phosphate <=> D-Ribulose 5-phosphate (R01056, EC 5.3.1.6). Catalysed by ribose 5-phosphate isomerase A: rpiA (SPNOXC07430).
(6) D-Ribose 5-phosphate + D-Xylulose 5-phosphate <=> Sedoheptulose 7-phosphate + D-Glyceraldehyde 3-phosphate. Sedoheptulose 7-phosphate + D-Glyceraldehyde 3-phosphate <=> D-Ribose 5-phosphate + D-Xylulose 5-phosphate (R01641, EC 2.2.1.1). Catalysed by transketolase: SPNOXC09590, SPNOXC09600, SPNOXC14190, tkt (SPNOXC17870), SPNOXC18790, SPNOXC18800.
(7) Sedoheptulose 7-phosphate + D-Glyceraldehyde 3-phosphate <=> D-Erythrose 4-phosphate + D-Fructose 6-phosphate. Reaction R08575. No gene is listed for this step.
(8) D-Erythrose 4-phosphate + D-Xylulose 5-phosphate <=> D-Fructose 6-phosphate + D-Glyceraldehyde 3-phosphate. D-Fructose 6-phosphate + D-Glyceraldehyde 3-phosphate <=> D-Erythrose 4-phosphate + D-Xylulose 5-phosphate (R01067, EC 2.2.1.1). Catalysed by transketolase: SPNOXC09590, SPNOXC09600, SPNOXC14190, tkt, SPNOXC18790, SPNOXC18800.
(9) D-Fructose 6-phosphate <=> alpha-D-Glucose 6-phosphate. alpha-D-Glucose 6-phosphate <=> D-Fructose 6-phosphate (R13199, EC 5.3.1.9). Catalysed by glucose-6-phosphate isomerase: pgi (SPNOXC18250).
(10) alpha-D-Glucose 6-phosphate <=> beta-D-Glucose 6-phosphate (R02739, EC 5.3.1.9). Catalysed by glucose-6-phosphate isomerase: pgi.

## Reductive pentose phosphate cycle (Calvin cycle) (module M00165, partly present)
(1) CO2 + D-Ribulose 1,5-bisphosphate <=> 3-Phospho-D-glycerate. Reaction R00024. No gene is listed for this step.
(2) 3-Phospho-D-glycerate <=> 3-Phospho-D-glyceroyl phosphate. ATP + 3-Phospho-D-glycerate <=> ADP + 3-Phospho-D-glyceroyl phosphate (R01512, EC 2.7.2.3). Catalysed by phosphoglycerate kinase: pgk (SPNOXC04630).
(3) 3-Phospho-D-glyceroyl phosphate <=> D-Glyceraldehyde 3-phosphate. D-Glyceraldehyde 3-phosphate + Orthophosphate + NAD+ <=> 3-Phospho-D-glyceroyl phosphate + NADH + H+ (R01061, EC 1.2.1.12). Catalysed by glyceraldehyde 3-phosphate dehydrogenase (phosphorylating): plr (SPNOXC17710).
(4) D-Glyceraldehyde 3-phosphate <=> Glycerone phosphate (R01015, EC 5.3.1.1). Catalysed by triosephosphate isomerase (TIM): tpi (SPNOXC13830).
(5) D-Glyceraldehyde 3-phosphate + Glycerone phosphate <=> D-Fructose 1,6-bisphosphate. D-Fructose 1,6-bisphosphate <=> Glycerone phosphate + D-Glyceraldehyde 3-phosphate (R01068, EC 4.1.2.13). Catalysed by fructose-bisphosphate aldolase, class II: fba (SPNOXC05520).
(6) D-Fructose 1,6-bisphosphate <=> D-Fructose 6-phosphate. Reaction R00762. No gene is listed for this step.
(7) D-Fructose 6-phosphate + D-Glyceraldehyde 3-phosphate <=> D-Erythrose 4-phosphate + D-Xylulose 5-phosphate. Reaction R01067 (SPNOXC09590, SPNOXC09600, SPNOXC14190, tkt, SPNOXC18790, SPNOXC18800), as in step 8 of module M00004.
(8) D-Erythrose 4-phosphate + Glycerone phosphate <=> Sedoheptulose 1,7-bisphosphate. Sedoheptulose 1,7-bisphosphate <=> Glycerone phosphate + D-Erythrose 4-phosphate (R01829, EC 4.1.2.13). Catalysed by fructose-bisphosphate aldolase, class II: fba.
(9) From the product of step 7: D-Erythrose 4-phosphate + D-Fructose 6-phosphate <=> Sedoheptulose 7-phosphate + D-Glyceraldehyde 3-phosphate. Reaction R08575. No gene is listed for this step.
(10) From the product of step 8: Sedoheptulose 1,7-bisphosphate <=> Sedoheptulose 7-phosphate. Reaction R01845. No gene is listed for this step.
(11) Sedoheptulose 7-phosphate + D-Glyceraldehyde 3-phosphate <=> D-Ribose 5-phosphate + D-Xylulose 5-phosphate. Reaction R01641 (SPNOXC09590, SPNOXC09600, SPNOXC14190, tkt, SPNOXC18790, SPNOXC18800), as in step 6 of module M00004.
(12) D-Ribose 5-phosphate <=> D-Ribulose 5-phosphate. Reaction R01056 (rpiA), as in step 5 of module M00004.
(13) From the product of step 11: D-Xylulose 5-phosphate <=> D-Ribulose 5-phosphate. Reaction R01529 (rpe), as in step 4 of module M00004.
(14) D-Ribulose 5-phosphate <=> D-Ribulose 1,5-bisphosphate. Reaction R01523. No gene is listed for this step.

## Semi-phosphorylative Entner-Doudoroff pathway, gluconate => glycerate-3P (module M00308, partly present)
(1) D-Gluconic acid <=> 2-Dehydro-3-deoxy-D-gluconate. Reaction R01538. No gene is listed for this step.
(2) 2-Dehydro-3-deoxy-D-gluconate <=> 2-Dehydro-3-deoxy-6-phospho-D-gluconate. ATP + 2-Dehydro-3-deoxy-D-gluconate <=> ADP + 2-Dehydro-3-deoxy-6-phospho-D-gluconate (R01541, EC 2.7.1.45). Catalysed by 2-dehydro-3-deoxygluconokinase: SPNOXC03280.
(3) 2-Dehydro-3-deoxy-6-phospho-D-gluconate <=> D-Glyceraldehyde 3-phosphate + Pyruvate (R05605, EC 4.1.2.14). Catalysed by 2-dehydro-3-deoxyphosphogluconate aldolase / (4S)-4-hydroxy-2-oxoglutarate aldolase: kgdA (SPNOXC03270).
(4) D-Glyceraldehyde 3-phosphate <=> 3-Phospho-D-glyceroyl phosphate. Reaction R01061 (plr), as in step 3 of module M00165.
(5) 3-Phospho-D-glyceroyl phosphate <=> 3-Phospho-D-glycerate. Reaction R01512 (pgk), as in step 2 of module M00165.

## Further reactions
Acetyl-CoA <=> Malonyl-CoA. ATP + Acetyl-CoA + HCO3- <=> ADP + Orthophosphate + Malonyl-CoA (R00742, EC 6.4.1.2). Catalysed by acetyl-CoA carboxylase, biotin carboxylase subunit: accC (SPNOXC04120); acetyl-CoA carboxylase carboxyl transferase subunit alpha: accA (SPNOXC04140); acetyl-CoA carboxylase carboxyl transferase subunit beta: accD (SPNOXC04130); acetyl-CoA carboxylase biotin carboxyl carrier protein: fabE (SPNOXC04100).
Catechol <=> 2-Hydroxymuconate semialdehyde. Catechol + Oxygen <=> 2-Hydroxymuconate semialdehyde (R00816, EC 1.13.11.2). Catalysed by catechol 2,3-dioxygenase: SPNOXC01040.
2-Hydroxymuconate <=> gamma-Oxalocrotonate (R03966, EC 5.3.2.6). Catalysed by 4-oxalocrotonate tautomerase: SPNOXC09160.
Acetaldehyde <=> Acetyl-CoA. Acetaldehyde + CoA + NAD+ <=> Acetyl-CoA + NADH + H+ (R00228, EC 1.2.1.10). Catalysed by acetaldehyde dehydrogenase / alcohol dehydrogenase: adhE (SPNOXC17830).
4-Methylcatechol <=> 2-Hydroxy-5-methyl-cis,cis-muconic semialdehyde. 4-Methylcatechol + Oxygen <=> 2-Hydroxy-5-methyl-cis,cis-muconic semialdehyde (R05295, EC 1.13.11.2). Catalysed by catechol 2,3-dioxygenase: SPNOXC01040.
2-Hydroxy-5-methyl-cis,cis-muconate <=> 2-Oxo-5-methyl-cis-muconate (R05389, EC 5.3.2.6). Catalysed by 4-oxalocrotonate tautomerase: SPNOXC09160.
Phosphoenolpyruvate <=> Oxaloacetate. Orthophosphate + Oxaloacetate <=> H2O + Phosphoenolpyruvate + CO2 (R00345, EC 4.1.1.31). Catalysed by phosphoenolpyruvate carboxylase: ppc (SPNOXC09790).
2-Oxoglutarate <=> L-Glutamate. L-Glutamate + NADP+ + H2O <=> 2-Oxoglutarate + Ammonia + NADPH + H+ (R00248, EC 1.4.1.4). Catalysed by glutamate dehydrogenase (NADP+): gdh (SPNOXC11660).
Glycine <=> L-Serine. 5,10-Methylenetetrahydrofolate + Glycine + H2O <=> Tetrahydrofolate + L-Serine (R00945, EC 2.1.2.1). Catalysed by glycine hydroxymethyltransferase: glyA (SPNOXC09220).
2-Phospho-D-glycerate <=> Phosphoenolpyruvate. 2-Phospho-D-glycerate <=> Phosphoenolpyruvate + H2O (R00658, EC 4.2.1.11). Catalysed by enolase 1/2/3: SPNOXC09570, eno (SPNOXC10330).
Formate + Tetrahydrofolate <=> 10-Formyltetrahydrofolate. Tetrahydrofolate + Formate + ATP <=> ADP + Orthophosphate + 10-Formyltetrahydrofolate (R00943, EC 6.3.4.3). Catalysed by formate--tetrahydrofolate ligase: fhs1 (SPNOXC10990).
10-Formyltetrahydrofolate <=> 5,10-Methenyltetrahydrofolate. 5,10-Methenyltetrahydrofolate + H2O <=> 10-Formyltetrahydrofolate + H+ (R01655, EC 3.5.4.9). Catalysed by methylenetetrahydrofolate dehydrogenase (NADP+) / methenyltetrahydrofolate cyclohydrolase: folD (SPNOXC07410).
5,10-Methenyltetrahydrofolate <=> 5,10-Methylenetetrahydrofolate. 5,10-Methylenetetrahydrofolate + NADP+ <=> 5,10-Methenyltetrahydrofolate + NADPH (R01220, EC 1.5.1.5). Catalysed by methylenetetrahydrofolate dehydrogenase (NADP+) / methenyltetrahydrofolate cyclohydrolase: folD.
5,10-Methylenetetrahydrofolate <=> 5-Methyltetrahydrofolate. 5-Methyltetrahydrofolate + NAD+ <=> 5,10-Methylenetetrahydrofolate + NADH + H+ (R07168, EC 1.5.1.54). Catalysed by methylenetetrahydrofolate reductase (NADH): metF (SPNOXC05380).
L-Aspartate <=> 4-Phospho-L-aspartate. ATP + L-Aspartate <=> ADP + 4-Phospho-L-aspartate (R00480, EC 2.7.2.4). Catalysed by aspartate kinase: SPNOXC04010.
4-Phospho-L-aspartate <=> L-Aspartate 4-semialdehyde. L-Aspartate 4-semialdehyde + Orthophosphate + NADP+ <=> 4-Phospho-L-aspartate + NADPH + H+ (R02291, EC 1.2.1.11). Catalysed by aspartate-semialdehyde dehydrogenase: asd (SPNOXC09130).
D-Fructose 6-phosphate <=> D-Fructose 1,6-bisphosphate. ATP + D-Fructose 6-phosphate <=> ADP + D-Fructose 1,6-bisphosphate (R00756, EC 2.7.1.11). Catalysed by 6-phosphofructokinase 1: pfk (SPNOXC08040).
Pyruvate <=> Phosphoenolpyruvate. ATP + Pyruvate <=> ADP + Phosphoenolpyruvate (R00200, EC 2.7.1.40). Catalysed by pyruvate kinase: pyk (SPNOXC08050).
Pyruvate <=> Acetyl-CoA. Pyruvate + CoA + NAD+ <=> Acetyl-CoA + CO2 + NADH + H+ (R00209, EC 1.2.1.104). Catalysed by pyruvate dehydrogenase E1 component subunit alpha: pdhA (SPNOXC10480); pyruvate dehydrogenase E1 component subunit beta: pdhB (SPNOXC10470); dihydrolipoyl dehydrogenase: acoL (SPNOXC10450); pyruvate dehydrogenase E2 component (dihydrolipoyllysine-residue acetyltransferase): acoC (SPNOXC10460).
Pyruvate <=> Acetyl-CoA. Acetyl-CoA + Formate <=> CoA + Pyruvate (R00212, EC 2.3.1.54). Catalysed by formate C-acetyltransferase: pfl (SPNOXC04430).
2-Oxoglutarate <=> Succinyl-CoA. 2-Oxoglutarate + CoA + NAD+ <=> Succinyl-CoA + CO2 + NADH + H+ (R08549, EC 1.2.1.105). Catalysed by dihydrolipoyl dehydrogenase: acoL.
D-Glyceraldehyde 3-phosphate <=> 3-Phospho-D-glycerate. D-Glyceraldehyde 3-phosphate + NADP+ + H2O <=> 3-Phospho-D-glycerate + NADPH + H+ (R01058, EC 1.2.1.9). Catalysed by glyceraldehyde-3-phosphate dehydrogenase (NADP+): gapN (SPNOXC10250).
D-Ribose 5-phosphate <=> 5-Phospho-alpha-D-ribose 1-diphosphate. ATP + D-Ribose 5-phosphate <=> AMP + 5-Phospho-alpha-D-ribose 1-diphosphate (R01049, EC 2.7.6.1). Catalysed by ribose-phosphate pyrophosphokinase: prsA1 (SPNOXC00690), prsA2 (SPNOXC10040).
L-Serine <=> O-Acetyl-L-serine. L-Serine + Acetyl-CoA <=> O-Acetyl-L-serine + CoA (R00586, EC 2.3.1.30). Catalysed by serine O-acetyltransferase: cysE (SPNOXC05400).
Hydrogen sulfide + O-Acetyl-L-serine <=> Acetate + L-Cysteine. O-Acetyl-L-serine + Hydrogen sulfide <=> L-Cysteine + Acetate (R00897, EC 2.5.1.47). Catalysed by cysteine synthase: cysM (SPNOXC19520).
L-Serine <=> 5,10-Methylenetetrahydromethanopterin. L-Serine + 5,6,7,8-Tetrahydromethanopterin <=> 5,10-Methylenetetrahydromethanopterin + Glycine + H2O (R09099, EC 2.1.2.1). Catalysed by glycine hydroxymethyltransferase: glyA.
2-Phospho-D-glycerate <=> 3-Phospho-D-glycerate (R01518, EC 5.4.2.11). Catalysed by 2,3-bisphosphoglycerate-dependent phosphoglycerate mutase: gpmA (SPNOXC14540).
alpha-D-Glucose 6-phosphate <=> beta-D-Fructose 6-phosphate (R02740, EC 5.3.1.9). Catalysed by glucose-6-phosphate isomerase: pgi.
2,3-Dihydroxytoluene <=> 2-Hydroxy-6-keto-2,4-heptadienoate. 2,3-Dihydroxytoluene + Oxygen <=> 2-Hydroxy-6-keto-2,4-heptadienoate (R04089, EC 1.13.11.2). Catalysed by catechol 2,3-dioxygenase: SPNOXC01040.
L-Aspartate 4-semialdehyde <=> (2S,4S)-4-Hydroxy-2,3,4,5-tetrahydrodipicolinate. L-Aspartate 4-semialdehyde + Pyruvate <=> (2S,4S)-4-Hydroxy-2,3,4,5-tetrahydrodipicolinate + H2O (R10147, EC 4.3.3.7). Catalysed by 4-hydroxy-tetrahydrodipicolinate synthase: dapA (SPNOXC09140).
Ammonia <=> L-Glutamine. ATP + L-Glutamate + Ammonia <=> ADP + Orthophosphate + L-Glutamine (R00253, EC 6.3.1.2). Catalysed by glutamine synthetase: glnA (SPNOXC04660).
3'-Phosphoadenylyl sulfate <=> Adenylyl sulfate. 3'-Phosphoadenylyl sulfate + H2O <=> Adenylyl sulfate + Orthophosphate (R00508, EC 3.1.3.7). Catalysed by bifunctional oligoribonuclease and PAP phosphatase NrnA: SPNOXC11620.
O-Succinyl-L-homoserine + Hydrogen sulfide <=> L-Homocysteine + Succinate (R01288, EC 2.5.1.48). Catalysed by cystathionine gamma-synthase: SPNOXC13370.
Carbamoyl phosphate <=> Ammonia + CO2. ATP + Ammonia + HCO3- <=> ADP + Carbamoyl phosphate + H2O (R00150, EC 2.7.2.2). Catalysed by carbamate kinase: arcC (SPNOXC18960).
D-Glucose 1-phosphate <=> UDP-glucose. UTP + D-Glucose 1-phosphate <=> Diphosphate + UDP-glucose (R00289, EC 2.7.7.9). Catalysed by UTP--glucose-1-phosphate uridylyltransferase: cap3C (SPNOXC03610), hasC (SPNOXC18450).
UDP-glucose <=> UDP-glucuronate. UDP-glucose + H2O + 2 NAD+ <=> UDP-glucuronate + 2 NADH + 2 H+ (R00286, EC 1.1.1.22). Catalysed by UDPglucose 6-dehydrogenase: ugd (SPNOXC03590).
Ethanol <=> Acetaldehyde. Ethanol + NAD+ <=> Acetaldehyde + NADH + H+ (R00754, EC 1.1.1.1). Catalysed by acetaldehyde dehydrogenase / alcohol dehydrogenase: adhE; alcohol dehydrogenase, propanol-preferring: adhP (SPNOXC03030).
D-Fructose 1-phosphate <=> Glycerone phosphate. D-Fructose 1-phosphate <=> Glycerone phosphate + D-Glyceraldehyde (R02568, EC 4.1.2.13). Catalysed by fructose-bisphosphate aldolase, class II: fba.
alpha-D-Glucose <=> beta-D-Glucose (R01602, EC 5.1.3.3). Catalysed by aldose 1-epimerase: SPNOXC01030.
beta-D-Glucose <=> beta-D-Glucose 6-phosphate. ATP + beta-D-Glucose <=> ADP + beta-D-Glucose 6-phosphate (R01600, EC 2.7.1.2). Catalysed by glucokinase: glkA (SPNOXC06130).
alpha-D-Glucose <=> alpha-D-Glucose 6-phosphate. ATP + alpha-D-Glucose <=> ADP + alpha-D-Glucose 6-phosphate (R01786, EC 2.7.1.2). Catalysed by glucokinase: glkA.
D-Glucose 1-phosphate <=> alpha-D-Glucose 6-phosphate (R00959, EC 5.4.2.2). Catalysed by phosphoglucomutase: pgm (SPNOXC03620), pgmA (SPNOXC13110).
Butanal <=> Butanoyl-CoA. Butanal + CoA + NAD+ <=> Butanoyl-CoA + NADH + H+ (R01172, EC 1.2.1.10). Catalysed by acetaldehyde dehydrogenase / alcohol dehydrogenase: adhE.
Benzoyl phosphate <=> Benzoate. Benzoyl phosphate + H2O <=> Benzoate + Orthophosphate (R01421, EC 3.6.1.7). Catalysed by acylphosphatase: SPNOXC17330.
L-Homoserine <=> O-Phospho-L-homoserine. ATP + L-Homoserine <=> ADP + O-Phospho-L-homoserine (R01771, EC 2.7.1.39). Catalysed by homoserine kinase: thrB (SPNOXC11940).
O-Phospho-L-homoserine <=> L-Threonine. O-Phospho-L-homoserine + H2O <=> L-Threonine + Orthophosphate (R01466, EC 4.2.3.1). Catalysed by threonine synthase: SPNOXC18220.
L-Homoserine <=> L-Aspartate 4-semialdehyde. L-Homoserine + NAD+ <=> L-Aspartate 4-semialdehyde + NADH + H+ (R01773, EC 1.1.1.3). Catalysed by homoserine dehydrogenase: hom (SPNOXC11950).
L-Homoserine <=> L-Aspartate 4-semialdehyde. L-Homoserine + NADP+ <=> L-Aspartate 4-semialdehyde + NADPH + H+ (R01775, EC 1.1.1.3). Catalysed by homoserine dehydrogenase: hom.
L-Homoserine <=> O-Succinyl-L-homoserine. Succinyl-CoA + L-Homoserine <=> CoA + O-Succinyl-L-homoserine (R01777, EC 2.3.1.46). Catalysed by homoserine O-succinyltransferase/O-acetyltransferase: metA (SPNOXC13850).
L-Rhamnulose <=> L-Rhamnulose 1-phosphate. ATP + L-Rhamnulose <=> ADP + L-Rhamnulose 1-phosphate (R03014, EC 2.7.1.5). Catalysed by rhamnulokinase: fucK (SPNOXC19120).
(S)-Lactate <=> Pyruvate. (S)-Lactate + NAD+ <=> Pyruvate + NADH + H+ (R00703, EC 1.1.1.27). Catalysed by L-lactate dehydrogenase: ldh (SPNOXC10910).
N-Succinyl-LL-2,6-diaminoheptanedioate <=> LL-2,6-Diaminoheptanedioate. N-Succinyl-LL-2,6-diaminoheptanedioate + H2O <=> Succinate + LL-2,6-Diaminoheptanedioate (R02734, EC 3.5.1.18). Catalysed by succinyl-diaminopimelate desuccinylase: SPNOXC01920.
meso-2,6-Diaminoheptanedioate <=> L-Lysine. meso-2,6-Diaminoheptanedioate <=> L-Lysine + CO2 (R00451, EC 4.1.1.20). Catalysed by diaminopimelate decarboxylase: SPNOXC17360.
L-Fucose <=> L-Fuculose (R03163, EC 5.3.1.25, 5.3.1.3). Catalysed by L-fucose/D-arabinose isomerase: fucI (SPNOXC19030).
L-Fuculose 1-phosphate <=> (S)-Lactaldehyde + Glycerone phosphate. L-Fuculose 1-phosphate <=> Glycerone phosphate + (S)-Lactaldehyde (R02262, EC 4.1.2.17). Catalysed by L-fuculose-phosphate aldolase: SPNOXC19040.
D-Fructose <=> D-Fructose 1-phosphate. Protein N(pi)-phospho-L-histidine + D-Fructose <=> Protein histidine + D-Fructose 1-phosphate (R03232, EC 2.7.1.202). Catalysed by fructose PTS system EIIA component: SPNOXC14230; fructose PTS system EIIB component: SPNOXC14220; fructose PTS system EIIBC or EIIC component: fruA (SPNOXC07860), SPNOXC14210.
D-Allulose 6-phosphate <=> D-Fructose 6-phosphate (R09031, EC 5.1.3.-). Catalysed by D-allulose-6-phosphate 3-epimerase: SPNOXC14200.
2,3,4,5-Tetrahydrodipicolinate <=> (2S,4S)-4-Hydroxy-2,3,4,5-tetrahydrodipicolinate. 2,3,4,5-Tetrahydrodipicolinate + NAD+ + H2O <=> (2S,4S)-4-Hydroxy-2,3,4,5-tetrahydrodipicolinate + NADH + H+ (R04198, EC 1.17.1.8). Catalysed by 4-hydroxy-tetrahydrodipicolinate reductase: dapB (SPNOXC13660).
2,3,4,5-Tetrahydrodipicolinate <=> (2S,4S)-4-Hydroxy-2,3,4,5-tetrahydrodipicolinate. 2,3,4,5-Tetrahydrodipicolinate + NADP+ + H2O <=> (2S,4S)-4-Hydroxy-2,3,4,5-tetrahydrodipicolinate + NADPH + H+ (R04199, EC 1.17.1.8). Catalysed by 4-hydroxy-tetrahydrodipicolinate reductase: dapB.
2,3,4,5-Tetrahydrodipicolinate <=> N-Succinyl-2-L-amino-6-oxoheptanedioate. Succinyl-CoA + 2,3,4,5-Tetrahydrodipicolinate + H2O <=> CoA + N-Succinyl-2-L-amino-6-oxoheptanedioate (R04365, EC 2.3.1.117). Catalysed by 2,3,4,5-tetrahydropyridine-2,6-dicarboxylate N-succinyltransferase: SPNOXC18490.
N-Succinyl-LL-2,6-diaminoheptanedioate <=> N-Succinyl-2-L-amino-6-oxoheptanedioate. N-Succinyl-LL-2,6-diaminoheptanedioate + 2-Oxoglutarate <=> N-Succinyl-2-L-amino-6-oxoheptanedioate + L-Glutamate (R04475, EC 2.6.1.17). Catalysed by acetylornithine/N-succinyldiaminopimelate aminotransferase: SPNOXC09610.
3-Sulfocatechol <=> 2-Hydroxymuconate. 3-Sulfocatechol + Oxygen + H2O <=> 2-Hydroxymuconate + Sulfite (R07795, EC 1.13.11.2). Catalysed by catechol 2,3-dioxygenase: SPNOXC01040.
trans-3-Chloro-2-propene-1-ol <=> trans-3-Chloroallyl aldehyde. trans-3-Chloro-2-propene-1-ol + NAD+ <=> trans-3-Chloroallyl aldehyde + NADH + H+ (R05233, EC 1.1.1.1). Catalysed by acetaldehyde dehydrogenase / alcohol dehydrogenase: adhE; alcohol dehydrogenase, propanol-preferring: adhP.
cis-3-Chloro-2-propene-1-ol <=> cis-3-Chloroallyl aldehyde. cis-3-Chloro-2-propene-1-ol + NAD+ <=> cis-3-Chloroallyl aldehyde + NADH + H+ (R05234, EC 1.1.1.1). Catalysed by acetaldehyde dehydrogenase / alcohol dehydrogenase: adhE; alcohol dehydrogenase, propanol-preferring: adhP.
3-Vinylcatechol <=> 2-Hydroxy-6-oxoocta-2,4,7-trienoate. 3-Vinylcatechol + Oxygen <=> 2-Hydroxy-6-oxoocta-2,4,7-trienoate (R05404, EC 1.13.11.2). Catalysed by catechol 2,3-dioxygenase: SPNOXC01040.
4-Chlorocatechol <=> 5-Chloro-2-hydroxymuconic semialdehyde. 4-Chlorocatechol + Oxygen <=> 5-Chloro-2-hydroxymuconic semialdehyde (R05406, EC 1.13.11.2). Catalysed by catechol 2,3-dioxygenase: SPNOXC01040.
1-Hydroxymethylnaphthalene <=> 1-Naphthaldehyde. 1-Hydroxymethylnaphthalene + NAD+ <=> 1-Naphthaldehyde + NADH + H+ (R06917, EC 1.1.1.1). Catalysed by acetaldehyde dehydrogenase / alcohol dehydrogenase: adhE; alcohol dehydrogenase, propanol-preferring: adhP.
(2-Naphthyl)methanol <=> 2-Naphthaldehyde. (2-Naphthyl)methanol + NAD+ <=> 2-Naphthaldehyde + NADH + H+ (R06927, EC 1.1.1.1). Catalysed by acetaldehyde dehydrogenase / alcohol dehydrogenase: adhE; alcohol dehydrogenase, propanol-preferring: adhP.

## Modules complete in this genome
Pentose phosphate pathway, oxidative phase, glucose-6P => ribulose-5P (M00006)
Ascorbate degradation, ascorbate => D-xylulose-5P (M00550)
Phosphate acetyltransferase-acetate kinase pathway, acetyl-CoA => acetate (M00579)

## Related pathways
Glycolysis / Gluconeogenesis; Citrate cycle (TCA cycle); Pentose phosphate pathway; Fructose and mannose metabolism; Ascorbate and aldarate metabolism; Purine metabolism; Glycine, serine and threonine metabolism; Lysine biosynthesis; Benzoate degradation; Inositol phosphate metabolism; Pyruvate metabolism; Xylene degradation; Chloroalkane and chloroalkene degradation; Naphthalene degradation; Glyoxylate and dicarboxylate metabolism; Methane metabolism; Carbon fixation by Calvin cycle; Other carbon fixation pathways; Vitamin B6 metabolism; Nicotinate and nicotinamide metabolism; Nitrogen metabolism; Sulfur metabolism
